Pathway: Tyrosine metabolism - Chryseobacterium sp. PMSZPI
KEGG pathway chrr00350
Organism: Chryseobacterium sp. PMSZPI (Prokaryotes > Bacteria > Bacteroidota > Chryseobacterium)
Genes are placed on KEGG's reference pathway by orthology. The organism may not use every step.
Only part of this genome's gene assignments is listed here.
Class: Metabolism > Amino acid metabolism

## Reactions
L-Tyrosine <=> 3-(4-Hydroxyphenyl)pyruvate. L-Tyrosine + 2-Oxoglutarate <=> 3-(4-Hydroxyphenyl)pyruvate + L-Glutamate (R00734, EC 2.6.1.9). Catalysed by histidinol-phosphate aminotransferase: hisC (ACL0VS_19675).
Homogentisate => 4-Maleylacetoacetate. Homogentisate + Oxygen <=> 4-Maleylacetoacetate (R02519, EC 1.13.11.5). Catalysed by homogentisate 1,2-dioxygenase: ACL0VS_14075.
4-Fumarylacetoacetate => Acetoacetate + Fumarate. Acetoacetate + Fumarate <=> 4-Fumarylacetoacetate + H2O (R01364, EC 3.7.1.2). Catalysed by fumarylacetoacetase: fahA (ACL0VS_14045).
